erythro-tetrahydrobiopterin biosynthesis I in an organism or community that the file does not name
Subsystem of R_bromii_L263 (cumbof/muODE), a genome-scale metabolic model of an organism or community that the file does not name. It holds 5 reactions and 1 gene.

1. GTP 7,8-8,9-dihydrolase (rxn00299_c0), EC 3.5.4.16
   H2O + GTP -> 2 H+ + Formate + 7,8-Dihydroneopterin 3'-triphosphate  (cytosol)
   Genes: NZ_DS480318_1_126

2. formamidopyrimidine nucleoside triphosphate amidohydrolase (rxn03419_c0), EC 3.5.4.16
   H2O + Formamidopyrimidine nucleoside triphosphate <-> H+ + Formate + 2,5-Diaminopyrimidine nucleoside triphosphate  (cytosol)
   Genes: NZ_DS480318_1_126

3. 2,5-Diaminopyrimidine nucleoside triphosphate mutase (rxn03421_c0), EC 3.5.4.16
   2,5-Diaminopyrimidine nucleoside triphosphate <-> 2,5-Diamino-6-(5'-triphosphoryl-3',4'-trihydroxy-2'-oxopentyl)- amino-4-oxopyrimidine  (cytosol)
   Genes: NZ_DS480318_1_126

4. 2-Amino-4-hydroxy-6-(erythro-1,2,3-trihydroxypropyl) dihydropteridine triphosphate hydrolase (rxn03174_c0), EC 3.5.4.16
   2,5-Diamino-6-(5'-triphosphoryl-3',4'-trihydroxy-2'-oxopentyl)- amino-4-oxopyrimidine -> H2O + 7,8-Dihydroneopterin 3'-triphosphate  (cytosol)
   Genes: NZ_DS480318_1_126

5. GTP 8,9-hydrolase (rxn00302_c0), EC 3.5.4.16
   H2O + GTP -> H+ + Formamidopyrimidine nucleoside triphosphate  (cytosol)
   Genes: NZ_DS480318_1_126